Cardiolipin Biosynthesis CL(14:0/i-14:0/a-21:0/a-25:0) (PW204844)

Organism: Homo sapiens
Category: Metabolic

Summary:
Cardiolipin (CL) is an important component of the inner mitochondrial membrane where it constitutes about 20% of the total lipid composition. It is essential for the optimal function of numerous enzymes that are involved in mitochondrial energy metabolism (Wikipedia). Cardiolipin biosynthesis occurs mainly in the mitochondria, but there also exists an alternative synthesis route for CDP-diacylglycerol that takes place in the endoplasmic reticulum. This second route may supplement this pathway. All membrane-localized enzymes are coloured dark green in the image. First, dihydroxyacetone phosphate (or glycerone phosphate) from glycolysis is used by the cytosolic enzyme glycerol-3-phosphate dehydrogenase [NAD(+)] to synthesize sn-glycerol 3-phosphate. Second, the mitochondrial outer membrane enzyme glycerol-3-phosphate acyltransferase esterifies an acyl-group to the sn-1 position of sn-glycerol 3-phosphate to form 1-acyl-sn-glycerol 3-phosphate (lysophosphatidic acid or LPA). Third, the enzyme 1-acyl-sn-glycerol-3-phosphate acyltransferase converts LPA into phosphatidic acid (PA or 1,2-diacyl-sn-glycerol 3-phosphate) by esterifying an acyl-group to the sn-2 position of the glycerol backbone. PA is then transferred to the inner mitochondrial membrane to continue cardiolipin synthesis. Fourth, magnesium-dependent phosphatidate cytidylyltransferase catalyzes the conversion of PA into CDP-diacylglycerol. Fifth, CDP-diacylglycerol--glycerol-3-phosphate 3-phosphatidyltransferase synthesizes phosphatidylglycerophosphate (PGP). Sixth, phosphatidylglycerophosphatase and protein-tyrosine phosphatase dephosphorylates PGP to form phosphatidylglycerol (PG). Last, cardiolipin synthase catalyzes the synthesis of cardiolipin by transferring a phosphatidyl group from a second CDP-diacylglycerol to PG. It requires a divalent metal cation cofactor.

Proteins:
Glycerol-3-phosphate dehydrogenase [NAD(+)], cytoplasmic (GPD1, P21695); 1-Acyl-sn-glycerol-3-phosphate acyltransferase epsilon (AGPAT5, Q9NUQ2); Phosphatidate cytidylyltransferase 2 (CDS2, O95674); CDP-diacylglycerol--glycerol-3-phosphate 3-phosphatidyltransferase, mitochondrial (PGS1, Q32NB8); Phosphatidylglycerophosphatase and protein-tyrosine phosphatase 1 (PTPMT1, Q8WUK0); Cardiolipin synthase (CRLS1, Q9UJA2); Glycerol-3-phosphate acyltransferase

Genes in the diagram:
GPAM

Metabolites:
CDP-DG(a-21:0/a-25:0); Coenzyme A; Cytidine monophosphate; Cytidine triphosphate; Dihydroxyacetone phosphate; Glycerol 3-phosphate; Hydrogen Ion; Isotetradecanoyl-CoA; LysoPA(14:0/0:0); NAD; NADH; PG(16:0/16:0); Phosphate; Pyrophosphate; Tetradecanoyl-CoA ; Water

Reactions among these elements:
1. Dihydroxyacetone phosphate + NADH => Glycerol 3-phosphate + NAD; catalyst: Glycerol-3-phosphate dehydrogenase [NAD(+)], cytoplasmic (GPD1)
2. Tetradecanoyl-CoA  + Glycerol 3-phosphate => Coenzyme A + LysoPA(14:0/0:0); catalyst: Glycerol-3-phosphate acyltransferase (GPAM), glycerol-3-phosphate acyltransferase

References:
PMID 16678169, PMID 21173190, PMID 22409430, PMID 16460752